One subsystem of AGORA 1.03 Alcaligenes faecalis subsp. faecalis NBRC 13111, a genome-scale metabolic model of Alcaligenes faecalis subsp. faecalis NBRC 13111: 6 reactions and 8 genes.

- proton + Nitrous oxide + Nicotinamide adenine dinucleotide - reduced => Water + Nitrogen + Nicotinamide adenine dinucleotide in the cytosol. Nitrogen:(NAD) oxidoreductase (N2O-forming), encoded by g.239717.CDS.2142.
- Ferricytochrome c + Water + Nitric oxide <=> Ferrocytochrome C + 2 proton + Nitrite in the cytosol. Cytochrome cd1 nitrite reductase (EC:1.7.2.1), encoded by g.239717.CDS.126.
- Water + Nitric oxide + Oxidized azurin <=> 2 proton + Nitrite + Reduced azurin in the cytosol. Reduced azurin oxygen oxidoreductase, encoded by g.239717.CDS.2770 or g.239717.CDS.1007.
- Nicotinamide adenine dinucleotide - reduced + 2 Nitric oxide + 2 O2 => proton + Nicotinamide adenine dinucleotide + 2 Nitrate in the cytosol. nitric oxide dioxygenase (EC 1.14.12.17), encoded by g.239717.CDS.2714 or g.239717.CDS.434.
- Nicotinamide adenine dinucleotide phosphate - reduced + 2 Nitric oxide + 2 O2 => proton + Nicotinamide adenine dinucleotide phosphate + 2 Nitrate in the cytosol. nitric oxide dioxygenase (EC 1.14.12.17), encoded by g.239717.CDS.434 or g.239717.CDS.2714.
- Water + 2 proton + (-)-Ureidoglycolate => carbon dioxide + glyoxylate + 2 Ammonium in the cytosol. Ureidoglycolate hydrolase (EC 3.5.1.116, 3.5.3.19), encoded by g.239717.CDS.1761 or g.239717.CDS.1177.

Genes: g.239717.CDS.2142, g.239717.CDS.126, g.239717.CDS.2714, g.239717.CDS.434, g.239717.CDS.2770, g.239717.CDS.1007, g.239717.CDS.1761, g.239717.CDS.1177

Subsystem: Nitrogen metabolism